Clostridium_difficile_R20291_SEED_model (csbl/Jenior_CdifficileGENRE_2021): Reactions with no subsystem (part 3 of 3)
Organism: Clostridioides difficile R20291
326 reactions and 244 genes.

210. isotetradecanoyl-UDP-glucosyltransferase (diglucosyl)
   UDP-glucose + Monoglucosyl-1,2 diisotetradecanoylglycerol <=> UDP + Diglucosyl-1,2 diisotetradecanoylglycerol  (cytosol_0)
   Genes: 645463.3.peg.2774

211. Lysophospholipase L1 (2-acylglycerophosphotidate, n-C14:1) (periplasm), EC 3.1.1.5
   H2O + 1-tetradec-7-enoyl-sn-glycerol 3-phosphate => 2 H+ + Glycerol-3-phosphate + tetradecenoate  (cytosol_0)
   Genes: (645463.3.peg.558 or 645463.3.peg.1572) or 645463.3.peg.1569

212. N-Methylhexanamide amidohydrolase, EC 3.5.1.39
   H2O + N-Methylhexanamide <=> Methanamine + Hexanoate  (cytosol_0)
   Genes: 645463.3.peg.1332

213. alpha-D-Hexose 1-phosphate 1,6-phosphomutase, EC 5.4.2.2
   alpha-D-Hexose 1-phosphate <=> alpha-D-Hexose 6-phosphate  (cytosol_0)
   Genes: 645463.3.peg.2244 or 645463.3.peg.3144

214. aldehyde dehydrogenase (aminoacetaldehyde, NAD)
   H2O + NAD + Aminoacetaldehyde => NADH + Glycine + 2 H+  (cytosol_0)
   Genes: 645463.3.peg.2261

215. Acetyl-CoA:maltose O-acetyltransferase, EC 2.3.1.79
   Acetyl-CoA + Maltose => CoA + Acetyl-maltose  (cytosol_0)
   Genes: 645463.3.peg.861

216. isotetradecanoyl-lipoteichoic acid synthesis (n=24), unlinked, D-alanine substituted
   24 ATP + 24 D-Alanine + Isotetradecanoyllipoteichoic acid (n=24), linked, unsubstituted => 24 PPi + 24 AMP + 48 H+ + Isotetradecanoyllipoteichoic acid (n=24), linked, D-alanine substituted  (cytosol_0)
   Genes: 645463.3.peg.2909

217. aminopeptidase, EC 3.4.13.18
   H2O + Ala-Leu => L-Alanine + L-Leucine  (cytosol_0)
   Genes: (645463.3.peg.1598 or 645463.3.peg.103) or 645463.3.peg.1218 or (645463.3.peg.2384 or 645463.3.peg.2536 or 645463.3.peg.2656)

218. Secondary_alcohol:NAD+ oxidoreductase, EC 1.1.1.1
   NAD + Secondary alcohol <=> NADH + H+ + Ketone  (cytosol_0)
   Genes: 645463.3.peg.2965 or 645463.3.peg.3110 or 645463.3.peg.3007 or 645463.3.peg.361

219. FACOAL170(anteiso), EC 6.2.1.3
   ATP + CoA + fa12 => PPi + AMP + fa12coa  (cytosol_0)
   Genes: 645463.3.peg.2969

220. Protein biosynthesis
   => Protein biosynthesis  (cytosol_0)
   Genes: 645463.3.peg.3581 and unknown gene and 645463.3.peg.52 and unknown gene and 645463.3.peg.81 and 645463.3.peg.86 and 645463.3.peg.94 and 645463.3.peg.84 and 645463.3.peg.2607 and 645463.3.peg.2523 and 645463.3.peg.82 and 645463.3.peg.100 and 645463.3.peg.87 and 645463.3.peg.2653 and 645463.3.peg.90 and 645463.3.peg.76 and unknown gene and 645463.3.peg.97 and 645463.3.peg.1234 and 645463.3.peg.106 and 645463.3.peg.3736 and 645463.3.peg.99 and 645463.3.peg.85 and 645463.3.peg.80 and 645463.3.peg.116 and 645463.3.peg.54 and 645463.3.peg.83 and 645463.3.peg.71 and 645463.3.peg.111 and 645463.3.peg.91 and 645463.3.peg.2788 and 645463.3.peg.98 and 645463.3.peg.93 and 645463.3.peg.77 and 645463.3.peg.669 and 645463.3.peg.1174 and 645463.3.peg.3307 and 645463.3.peg.3734 and unknown gene and 645463.3.peg.95 and 645463.3.peg.2495 and 645463.3.peg.96 and 645463.3.peg.2193 and 645463.3.peg.2480 and 645463.3.peg.668 and 645463.3.peg.1451 and 645463.3.peg.3730 and 645463.3.peg.3754 and 645463.3.peg.2630 and 645463.3.peg.3603 and 645463.3.peg.682 and 645463.3.peg.109 and 645463.3.peg.1065 and 645463.3.peg.89 and (645463.3.peg.14 or 645463.3.peg.2893) and 645463.3.peg.530 and 645463.3.peg.92 and 645463.3.peg.117 and 645463.3.peg.2662 and 645463.3.peg.1199 and 645463.3.peg.2293 and 645463.3.peg.1081 and 645463.3.peg.107 and 645463.3.peg.2479 and 645463.3.peg.3527 and 645463.3.peg.2789 and 645463.3.peg.3595 and 645463.3.peg.66 and 645463.3.peg.681 and 645463.3.peg.108 and 645463.3.peg.693 and 645463.3.peg.1170 and 645463.3.peg.88 and unknown gene and 645463.3.peg.1067 and 645463.3.peg.70 and 645463.3.peg.2569

221. stearoyl-UDP-glucosyltransferase (monoglucosyl)
   UDP-glucose + 1,2-Diacyl-sn-glycerol dioctadecanoyl <=> UDP + Monoglucosyl-1,2 distearoylglycerol  (cytosol_0)
   Genes: 645463.3.peg.2774

222. stearoyl-UDP-glucosyltransferase (diglucosyl)
   UDP-glucose + Monoglucosyl-1,2 distearoylglycerol <=> UDP + Diglucosyl-1,2 distearoylglycerol  (cytosol_0)
   Genes: 645463.3.peg.2774

223. stearoyl-lipoteichoic acid synthesis (n=24), linked, unsubstituted, EC 2.7.8.12
   Diglucosyl-1,2 distearoylglycerol + 24 CDPglycerol => Stearoyllipoteichoic acid (n=24), linked, unsubstituted + 24 CMP + 24 H+  (cytosol_0)
   Genes: unknown gene

224. stearoyl-lipoteichoic acid synthesis (n=24), unlinked, D-alanine substituted
   24 ATP + 24 D-Alanine + Stearoyllipoteichoic acid (n=24), linked, unsubstituted => 24 PPi + 24 AMP + 48 H+ + Stearoyllipoteichoic acid (n=24), linked, D-alanine substituted  (cytosol_0)
   Genes: 645463.3.peg.2909

225. stearoyl-lipoteichoic acid synthesis (n=24), linked, N-acetylglucosamine substituted, EC 2.7.8.-
   Stearoyllipoteichoic acid (n=24), linked, unsubstituted + 24 UDP-N-acetylglucosamine => Stearoyllipoteichoic acid (n=24), linked, N-acetyl-D-glucosamine + 24 UDP  (cytosol_0)
   Genes: unknown gene

226. stearoyl-lipoteichoic acid synthesis (n=24), linked, glucose substituted, EC 2.4.1.52
   Stearoyllipoteichoic acid (n=24), linked, unsubstituted + 24 UDP-glucose => 24 UDP + Stearoyllipoteichoic acid (n=24), linked, glucose substituted  (cytosol_0)
   Genes: unknown gene

227. D-Mannitol-1-phosphate:NAD+ 5-oxidoreductase, EC 1.1.1.17
   NAD + D-mannitol-1-phosphate <=> NADH + H+ + D-fructose-6-phosphate  (cytosol_0)
   Genes: 645463.3.peg.2368 or 645463.3.peg.2368

228. ADP:D-fructose-6-phosphate 1-phosphotransferase, EC 2.7.1.146
   ADP + D-fructose-6-phosphate <=> AMP + 2 H+ + D-fructose-1,6-bisphosphate  (cytosol_0)
   Genes: 645463.3.peg.319

229. ATP:D-fructose 6-phosphotransferase, EC 2.7.1.1, 2.7.1.4
   ATP + D-Fructose <=> ADP + H+ + D-fructose-6-phosphate  (cytosol_0)
   Genes: 645463.3.peg.1815

230. D mannose 6 phosphate aldose ketose isomerase, EC 5.3.1.8
   D-mannose-6-phosphate <=> D-fructose-6-phosphate  (cytosol_0)
   Genes: 645463.3.peg.2542

231. D glucose 6 phosphate aldose ketose isomerase, EC 5.3.1.9
   D-glucose-6-phosphate <=> D-fructose-6-phosphate  (cytosol_0)
   Genes: 645463.3.peg.3339

232. beta D fructose 2 6 bisphosphate 2 phosphohydrolase, EC 3.1.3.46
   H2O + D-Fructose 2,6-bisphosphate <=> Phosphate + 2 H+ + D-fructose-6-phosphate  (cytosol_0)
   Genes: 645463.3.peg.2583

233. 12-methyl-tridecanoyl-ACP:malonyl-[acyl-carrier-protein] C-acyltransferase (decarboxylating), EC 2.3.1.0
   Malonyl-acyl-carrierprotein- + 12-methyl-tridecanoyl-ACP => CO2 + ACP + 14-methyl-3-oxo-pentadecanoyl-ACP  (cytosol_0)
   Genes: 645463.3.peg.1084 and 645463.3.peg.1089

234. isohexadecanoyl-Diacylglycerol kinase, EC 2.7.1.107
   ATP + 1,2-Diisohexadecanoyl-sn-glycerol <=> ADP + 1,2-diisohexadecanoyl-sn-glycerol 3-phosphate  (cytosol_0)
   Genes: 645463.3.peg.2487

235. isohexadecanoyl-phosphatidate cytidylyltransferase, EC 2.7.7.41
   CTP + 1,2-diisohexadecanoyl-sn-glycerol 3-phosphate <=> PPi + H+ + CDP-1,2-diisohexadecanoylglycerol  (cytosol_0)
   Genes: 645463.3.peg.2187

236. Lysophospholipase L2 (2-acylglycerophosphoglycerol, n-C14:1), EC 3.1.1.5
   H2O + 2-Acyl-sn-glycero-3-phosphoglycerol tetradec-7-enoyl => H+ + Glycerophosphoglycerol + tetradecenoate  (cytosol_0)
   Genes: (645463.3.peg.1572 or 645463.3.peg.558) or 645463.3.peg.1569

237. palmitoyl-lipoteichoic acid synthesis (n=24), unlinked, D-alanine substituted
   24 ATP + 24 D-Alanine + Palmitoyllipoteichoic acid (n=24), linked, unsubstituted => 24 PPi + 24 AMP + 48 H+ + Palmitoyllipoteichoic acid (n=24), linked, D-alanine substituted  (cytosol_0)
   Genes: 645463.3.peg.2909

238. isohexadecanoyl-lipoteichoic acid synthesis (n=24), unlinked, D-alanine substituted
   24 ATP + 24 D-Alanine + Isohexadecanoyllipoteichoic acid (n=24), linked, unsubstituted => 24 PPi + 24 AMP + 48 H+ + Isohexadecanoyllipoteichoic acid (n=24), linked, D-alanine substituted  (cytosol_0)
   Genes: 645463.3.peg.2909

239. Sepiapterin aminohydrolase, EC 3.5.4.24
   H2O + H+ + Sepiapterin <=> NH3 + Xanthopterin-B2  (cytosol_0)
   Genes: 645463.3.peg.2753

240. UDPglucosamine 4-epimerase, EC 5.1.3.16
   UDP-glucosamine <=> UDP-galactosamine  (cytosol_0)
   Genes: 645463.3.peg.2762

241. Arbutin 6-phosphate glucohydrolase, EC 3.2.1.86
   H2O + Arbutin-6P <=> D-glucose-6-phosphate + Quinol  (cytosol_0)
   Genes: 645463.3.peg.384 or 645463.3.peg.3122 or 645463.3.peg.2943 or 645463.3.peg.3101 or 645463.3.peg.807 or 645463.3.peg.3146 or 645463.3.peg.3140 or 645463.3.peg.3085

242. isoheptadecanoyl-UDP-glucosyltransferase (monoglucosyl)
   UDP-glucose + 1,2-Diisoheptadecanoyl-sn-glycerol <=> UDP + Monoglucosyl-1,2 diisoheptadecanoylglycerol  (cytosol_0)
   Genes: 645463.3.peg.2774

243. isoheptadecanoyl-UDP-glucosyltransferase (diglucosyl)
   UDP-glucose + Monoglucosyl-1,2 diisoheptadecanoylglycerol <=> UDP + Diglucosyl-1,2 diisoheptadecanoylglycerol  (cytosol_0)
   Genes: 645463.3.peg.2774

244. isoheptadecanoyl-lipoteichoic acid synthesis (n=24), linked, unsubstituted, EC 2.7.8.12
   Diglucosyl-1,2 diisoheptadecanoylglycerol + 24 CDPglycerol => 24 CMP + 24 H+ + Isoheptadecanoyllipoteichoic acid (n=24), linked, unsubstituted  (cytosol_0)
   Genes: unknown gene

245. isoheptadecanoyl-lipoteichoic acid synthesis (n=24), unlinked, D-alanine substituted
   24 ATP + 24 D-Alanine + Isoheptadecanoyllipoteichoic acid (n=24), linked, unsubstituted => 24 PPi + 24 AMP + 48 H+ + Isoheptadecanoyllipoteichoic acid (n=24), linked, D-alanine substituted  (cytosol_0)
   Genes: 645463.3.peg.2909

246. isoheptadecanoyl-lipoteichoic acid synthesis (n=24), linked, glucose substituted, EC 2.4.1.52
   24 UDP-glucose + Isoheptadecanoyllipoteichoic acid (n=24), linked, unsubstituted => Isoheptadecanoyllipoteichoic acid (n=24), linked, glucose substituted + 24 UDP  (cytosol_0)
   Genes: unknown gene

247. isoheptadecanoyl-lipoteichoic acid synthesis (n=24), linked, N-acetylglucosamine substituted, EC 2.7.8.-
   Isoheptadecanoyllipoteichoic acid (n=24), linked, unsubstituted + 24 UDP-N-acetylglucosamine => 24 UDP + Isoheptadecanoyllipoteichoic acid (n=24), linked, N-acetyl-D-glucosamine  (cytosol_0)
   Genes: unknown gene

248. 6 phospho beta glucosidase
   H2O + Salicin-6P => D-glucose-6-phosphate + Saligenin  (cytosol_0)
   Genes: 645463.3.peg.384 or 645463.3.peg.3122 or 645463.3.peg.3101 or 645463.3.peg.2943 or 645463.3.peg.3146 or 645463.3.peg.807 or 645463.3.peg.3085 or 645463.3.peg.3140

249. teichuronic acid (n=45), unlinked, GalNAc-GlcA repeated
   45 UDPglucuronate + 45 UDP-N-acetyl-D-galactosamine <=> 45 UDP + 45 UMP + teichuronic acid (GlcA + GalNac, 45 repeating unit)  (cytosol_0)
   Genes: unknown gene and (645463.3.peg.2819 or 645463.3.peg.2821) and unknown genes

250. ATP:erythritol 4-phosphotransferase, EC 2.7.1.27
   ATP + Phycite <=> ADP + D-Erythritol 4-phosphate  (cytosol_0)
   Genes: 645463.3.peg.1304 or 645463.3.peg.726

251. 3-Oxooctodecanoyl-ACP:malonyl-[acyl-carrier-protein] C-acyltransferase (decarboxylating), EC 2.3.1.0
   hexadecanoyl-acp + Malonyl-acyl-carrierprotein- => CO2 + ACP + 3-Oxooctodecanoyl-ACP  (cytosol_0)
   Genes: 645463.3.peg.1089 and 645463.3.peg.1084

252. rxn04132
   H2O + 5-Hydroxyisourate => CO2 + H+ + (R)-Allantoin  (cytosol_0)
   Genes: unknown gene

253. ATP:viomycin O-phosphotransferase, EC 2.7.1.103
   ATP + Viomycin <=> ADP + H+ + O-Phosphoviomycin  (cytosol_0)
   Genes: 645463.3.peg.2487

254. anteisopentadecanoyl-Diacylglycerol kinase, EC 2.7.1.107
   ATP + 1,2-Dianteisopentadecanoyl-sn-glycerol <=> ADP + 1,2-dianteisopentadecanoyl-sn-glycerol 3-phosphate  (cytosol_0)
   Genes: 645463.3.peg.2487

255. anteisopentadecanoyl-phosphatidate cytidylyltransferase, EC 2.7.7.41
   CTP + 1,2-dianteisopentadecanoyl-sn-glycerol 3-phosphate <=> PPi + H+ + CDP-1,2-dianteisopentadecanoylglycerol  (cytosol_0)
   Genes: 645463.3.peg.2187

256. anteisopentadecanoyl-lipoteichoic acid synthesis (n=24), unlinked, D-alanine substituted
   24 ATP + 24 D-Alanine + Anteisopentadecanoyllipoteichoic acid (n=24), linked, unsubstituted => 24 PPi + 24 AMP + 47 H+ + Anteisopentadecanoyllipoteichoic acid (n=24), linked, D-alanine substituted  (cytosol_0)
   Genes: 645463.3.peg.2909

257. Se-Adenosylselenohomocysteine hydrolase, EC 3.3.1.1
   H2O + Se-Adenosylselenohomocysteine <=> Adenosine + Selenohomocysteine  (cytosol_0)
   Genes: 645463.3.peg.1351

258. Lysophospholipase L2 (2-acylglycerophosphoethanolamine, n-C14:1), EC 3.1.1.5
   H2O + 2-Acyl-sn-glycero-3-phosphoethanolamine tetradec-7-enoyl => H+ + Glycerophosphoethanolamine + tetradecenoate  (cytosol_0)
   Genes: (645463.3.peg.1572 or 645463.3.peg.558) or 645463.3.peg.1569

259. cyclic-imide amidohydrolase (decyclicizing), EC 3.5.2.16
   H2O + Maleimide <=> H+ + Maleamate  (cytosol_0)
   Genes: 645463.3.peg.2130 or 645463.3.peg.3223

260. ATP:protein-L-histidine N(pi)-phosphotransferase, EC 2.7.13.1
   ATP + Protein histidine <=> ADP + H+ + Protein N-pros-phosphohistidine  (cytosol_0)
   Genes: 645463.3.peg.1079

261. FACOAL140(ISO), EC 6.2.1.3
   ATP + CoA + fa1 => PPi + AMP + fa1coa  (cytosol_0)
   Genes: 645463.3.peg.2969

262. rxn06750, EC 2.4.99.8
   CMP-N-acetylneuraminate + GM2 <=> CMP + H+ + GD2  (cytosol_0)
   Genes: 645463.3.peg.1110

263. Glycolate oxidase
   Glycolate + Ubiquinone-8 <=> Glyoxalate + Ubiquinol-8  (cytosol_0)
   Genes: unknown genes and 645463.3.peg.1077

264. aldehyde dehydrogenase (glyoxylate, NAD)
   H2O + NAD + Glyoxalate <=> NADH + 2 H+ + Oxalate  (cytosol_0)
   Genes: 645463.3.peg.2261

265. PPTT, EC 2.5.1.-, 2.5.1.33
   Isopentenyldiphosphate + pendp => PPi + H+ + all-trans-Hexaprenyl diphosphate  (cytosol_0)
   Genes: 645463.3.peg.3326

266. trans-hexaprenyltranstransferase, EC 2.5.1.-, 2.5.1.30
   Isopentenyldiphosphate + all-trans-Hexaprenyl diphosphate => PPi + H+ + all-trans-Heptaprenyl diphosphate  (cytosol_0)
   Genes: unknown gene and 645463.3.peg.3326

267. rxn12008, EC 2.5.1.-
   all-trans-Heptaprenyl diphosphate + Isopentenyldiphosphate => H+ + Farnesylfarnesylgeraniol + PPi  (cytosol_0)
   Genes: unknown gene

268. [Protein]-L-serine epimerase, EC 5.1.1.16
   Protein serine <=> [Protein]-D-serine  (cytosol_0)
   Genes: 645463.3.peg.3605

269. FACOAL170(ISO), EC 6.2.1.3
   ATP + CoA + fa11 => PPi + AMP + fa11coa  (cytosol_0)
   Genes: 645463.3.peg.2969

270. cyclic 2,3-diphosphoglycerate synthase, EC 4.6.1.-
   ATP + DPG <=> ADP + Phosphate + H+ + cDPG  (cytosol_0)
   Genes: 645463.3.peg.49

271. CMP N acetylneuraminate alpha N acetylneuraminyl 2 3 beta D galactoside alpha 2 8 N acetylneuraminyltransferase, EC 2.4.99.8
   CMP-N-acetylneuraminate + alpha-N-Acetylneuraminyl-2,3-beta-D-galactosyl-R <=> CMP + H+ + alpha-N-Acetylneuraminyl-2,8-alpha-N-acetylneuraminyl-2,3-beta-D- galactosyl-R  (cytosol_0)
   Genes: 645463.3.peg.1110

272. Lysophospholipase L1 (2-acylglycerophosphoethanolamine, n-C18:0) (periplasm), EC 3.1.1.5
   H2O + H+ + L-2-Lysophosphatidylethanolamine => Glycerophosphoethanolamine + ocdca  (cytosol_0)
   Genes: (645463.3.peg.558 or 645463.3.peg.1572) or 645463.3.peg.1569

273. isohexadecanoyl-UDP-glucosyltransferase (monoglucosyl)
   UDP-glucose + 1,2-Diisohexadecanoyl-sn-glycerol <=> UDP + Monoglucosyl-1,2 diisohexadecanoylglycerol  (cytosol_0)
   Genes: 645463.3.peg.2774

274. isohexadecanoyl-UDP-glucosyltransferase (diglucosyl)
   UDP-glucose + Monoglucosyl-1,2 diisohexadecanoylglycerol <=> UDP + Diglucosyl-1,2 diisohexadecanoylglycerol  (cytosol_0)
   Genes: 645463.3.peg.2774

275. S-Methyl-3-phospho-1-thio-D-glycerate phosphohydrolase, EC 3.1.3.14
   H2O + S-Methyl-3-phospho-1-thio-D-glycerate <=> Phosphate + H+ + S-Methyl-1-thio-D-glycerate  (cytosol_0)
   Genes: 645463.3.peg.3650

276. palmitoyl-UDP-glucosyltransferase (monoglucosyl)
   UDP-glucose + 1,2-Diacyl-sn-glycerol dihexadecanoyl <=> UDP + Monoglucosyl-1,2 dipalmitoylglycerol  (cytosol_0)
   Genes: 645463.3.peg.2774

277. palmitoyl-UDP-glucosyltransferase (diglucosyl)
   UDP-glucose + Monoglucosyl-1,2 dipalmitoylglycerol <=> UDP + Diglucosyl-1,2 dipalmitoylglycerol  (cytosol_0)
   Genes: 645463.3.peg.2774

278. Lysolecithin 2,3-acylmutase, EC 5.4.1.1
   3-Lysolecithin <=> 2-Lysolecithin  (cytosol_0)
   Genes: 645463.3.peg.132

279. FACOAL150(ISO), EC 6.2.1.3
   ATP + CoA + fa3 => PPi + AMP + fa3coa  (cytosol_0)
   Genes: 645463.3.peg.2969

280. Dihydrolipoamide:NAD+ oxidoreductase, EC 1.8.1.4
   NAD + Dihydrolipoamide <=> NADH + H+ + Lipoamide  (cytosol_0)
   Genes: 645463.3.peg.707 or 645463.3.peg.40 or 645463.3.peg.3010

281. Lysophospholipase L2 (2-acylglycerophosphotidate, n-C14:1), EC 3.1.1.5
   H2O + 2-tetradec-7-enoyl-sn-glycerol 3-phosphate => 2 H+ + Glycerol-3-phosphate + tetradecenoate  (cytosol_0)
   Genes: (645463.3.peg.558 or 645463.3.peg.1572) or 645463.3.peg.1569

282. acyl-CoA:pseudotropine O-acyltransferase, EC 2.3.1.186
   Pseudotropine + Acyl-CoA <=> CoA + H+ + O-Acylpseudotropine  (cytosol_0)
   Genes: 645463.3.peg.125

283. diacylglycerol kinase (n-C12:0), EC 2.7.1.107
   ATP + 1,2-Diacyl-sn-glycerol didodecanoyl <=> ADP + 1,2-didodecanoyl-sn-glycerol 3-phosphate  (cytosol_0)
   Genes: 645463.3.peg.2487

284. CDP-diacylglycerol synthetase (n-C12:0), EC 2.7.7.41
   CTP + 1,2-didodecanoyl-sn-glycerol 3-phosphate <=> PPi + H+ + CDP-1,2-didodecanoylglycerol  (cytosol_0)
   Genes: 645463.3.peg.2187

285. 6 phospho beta D glucosyl 1 4 D glucose 6 phosphoglucohydrolase, EC 3.2.1.86
   H2O + cellobiose 6-phoshate => D-Glucose + D-glucose-6-phosphate  (cytosol_0)
   Genes: (645463.3.peg.384 or 645463.3.peg.3122 or 645463.3.peg.2943 or 645463.3.peg.3101 or 645463.3.peg.807 or 645463.3.peg.3146 or 645463.3.peg.3140 or 645463.3.peg.3085) or (645463.3.peg.384 or 645463.3.peg.3122 or 645463.3.peg.3101 or 645463.3.peg.2943 or 645463.3.peg.3146 or 645463.3.peg.807 or 645463.3.peg.3085 or 645463.3.peg.3140)

286. D glucose aldose ketose isomerase, EC 5.3.1.5
   D-Glucose <=> D-Fructose  (cytosol_0)
   Genes: 645463.3.peg.3063 or 645463.3.peg.3339

287. adenylate kinase (Inorganic triphosphate)
   AMP + Triphosphate <=> ADP + PPi  (cytosol_0)
   Genes: 645463.3.peg.102

288. rxn04133
   H2O + 5-Hydroxyisourate => CO2 + H+ + Allantoin  (cytosol_0)
   Genes: unknown gene

289. isopentadecanoyl-UDP-glucosyltransferase (monoglucosyl)
   UDP-glucose + 1,2-Diisopentadecanoyl-sn-glycerol <=> UDP + Monoglucosyl-1,2 diisopentadecanoylglycerol  (cytosol_0)
   Genes: 645463.3.peg.2774

290. isopentadecanoyl-UDP-glucosyltransferase (diglucosyl)
   UDP-glucose + Monoglucosyl-1,2 diisopentadecanoylglycerol <=> UDP + Diglucosyl-1,2 diisopentadecanoylglycerol  (cytosol_0)
   Genes: 645463.3.peg.2774

291. 8-methyl-nonanoyl-ACP:malonyl-[acyl-carrier-protein] C-acyltransferase (decarboxylating), EC 2.3.1.0
   Malonyl-acyl-carrierprotein- + 8-methyl-nonanoyl-ACP => CO2 + ACP + 10-methyl-3-oxo-undecanoyl-ACP  (cytosol_0)
   Genes: 645463.3.peg.1089 and 645463.3.peg.1084

292. myristoyl-UDP-glucosyltransferase (monoglucosyl)
   UDP-glucose + 1,2-Diacyl-sn-glycerol ditetradecanoyl <=> UDP + Monoglucosyl-1,2 dimyristoylglycerol  (cytosol_0)
   Genes: 645463.3.peg.2774

293. myristoyl-UDP-glucosyltransferase (diglucosyl)
   UDP-glucose + Monoglucosyl-1,2 dimyristoylglycerol <=> UDP + Diglucosyl-1,2 dimyristoylglycerol  (cytosol_0)
   Genes: 645463.3.peg.2774

294. hydrogen peroxide reductase (thioredoxin), EC 1.11.1.-
   H2O2 + trdrd => 2 H2O + trdox  (cytosol_0)
   Genes: 645463.3.peg.3033 or 645463.3.peg.1693 or 645463.3.peg.2390

295. Cystathionine L-homocysteine-lyase (deaminating), EC 4.4.1.8
   H2O + Cystathionine => NH3 + Pyruvate + Homocysteine  (cytosol_0)
   Genes: 645463.3.peg.2782 or 645463.3.peg.2744 or 645463.3.peg.1978

296. isotetradecanoyl-Diacylglycerol kinase, EC 2.7.1.107
   ATP + 1,2-Diisotetradecanoyl-sn-glycerol <=> ADP + 1,2-diisotetradecanoyl-sn-glycerol 3-phosphate  (cytosol_0)
   Genes: 645463.3.peg.2487

297. isotetradecanoyl-phosphatidate cytidylyltransferase, EC 2.7.7.41
   CTP + 1,2-diisotetradecanoyl-sn-glycerol 3-phosphate <=> PPi + H+ + CDP-1,2-diisotetradecanoylglycerol  (cytosol_0)
   Genes: 645463.3.peg.2187

298. rxn06759, EC 2.4.99.8
   CMP-N-acetylneuraminate + GM1 <=> CMP + H+ + GD1b  (cytosol_0)
   Genes: 645463.3.peg.1110

299. S-Alkyl-L-cysteine S-oxide alkyl-sulfenate-lyase, EC 4.4.1.4
   S-Alkyl-L-cysteine S-oxide <=> Dehydroalanine + Alkyl sulfenate  (cytosol_0)
   Genes: 645463.3.peg.1978 or 645463.3.peg.2782 or 645463.3.peg.2744

300. Glycolate oxidase
   Glycolate + 2-Demethylmenaquinone 8 => Glyoxalate + 2-Demethylmenaquinol 8  (cytosol_0)
   Genes: 645463.3.peg.1077 and unknown genes

301. diacylglycerol kinase (n-C14:0), EC 2.7.1.107
   ATP + 1,2-Diacyl-sn-glycerol ditetradecanoyl <=> ADP + 1,2-ditetradecanoyl-sn-glycerol 3-phosphate  (cytosol_0)
   Genes: 645463.3.peg.2487

302. CDP-diacylglycerol synthetase (n-C14:0), EC 2.7.7.41
   CTP + 1,2-ditetradecanoyl-sn-glycerol 3-phosphate <=> PPi + H+ + CDP-1,2-ditetradecanoylglycerol  (cytosol_0)
   Genes: 645463.3.peg.2187

303. 2 dehydropantoate formaldehyde lyase 3 methyl 2 oxobutanoate forming, EC 2.1.2.11, 4.1.2.12
   2-Dehydropantoate <=> Formaldehyde + 3-Methyl-2-oxobutanoate  (cytosol_0)
   Genes: 645463.3.peg.830 or 645463.3.peg.234

304. formaldehyde:NAD+ oxidoreductase (mycothiol-formylating), EC 1.2.1.-, 1.2.1.66
   NAD + Formaldehyde + Mycothiol <=> NADH + H+ + S-Formylmycothiol  (cytosol_0)
   Genes: 645463.3.peg.3276

305. 10-methyl-undecanoyl-ACP:malonyl-[acyl-carrier-protein] C-acyltransferase (decarboxylating), EC 2.3.1.0
   Malonyl-acyl-carrierprotein- + 10-methyl-undecanoyl-ACP => CO2 + ACP + 12-methyl-3-oxo-tridecanoyl-ACP  (cytosol_0)
   Genes: 645463.3.peg.1089 and 645463.3.peg.1084

306. diacylglycerol kinase (n-C16:1), EC 2.7.1.107
   ATP + 1,2-Diacyl-sn-glycerol dihexadec-9-enoyl <=> ADP + 1,2-dihexadec-9-enoyl-sn-glycerol 3-phosphate  (cytosol_0)
   Genes: 645463.3.peg.2487

307. CDP-diacylglycerol synthetase (n-C16:1), EC 2.7.7.41
   CTP + 1,2-dihexadec-9-enoyl-sn-glycerol 3-phosphate <=> PPi + H+ + CDP-1,2-dihexadec-9-enoylglycerol  (cytosol_0)
   Genes: 645463.3.peg.2187

308. rxn11584, EC 3.1.8.1
   H2O + Aryl dialkyl phosphate <=> H+ + Phenol + Dialkyl phosphate  (cytosol_0)
   Genes: 645463.3.peg.2903

309. TECA4S
   30 UDP-glucose + H2O + 30 UDP-N-acetyl-D-galactosamine => 30 H+ + 30 UMP + 30 UDP + tcam  (cytosol_0)
   Genes: unknown gene

310. Adenosine 3 5 bisphosphate 3 phosphohydrolase, EC 3.1.3.7
   Adenosine 3-5-bisphosphate + H2O => AMP + Phosphate  (cytosol_0)
   Genes: unknown gene

311. 2-octaprenylphenol hydroxylase
   2 2-Octaprenylphenol + O2 => 2 2-Octaprenyl-6-hydroxyphenol  (cytosol_0)
   Genes: unknown gene

312. 2-octaprenyl-6-methoxyphenol hydroxylase
   2-Octaprenyl-6-methoxyphenol + O2 => 2-Octaprenyl-6-methoxy-1,4-benzoquinone + H2O  (cytosol_0)
   Genes: unknown gene

313. CDP-glycerol:poly(glycerophosphate) glycerophosphotransferase, EC 2.7.8.12
   N-Acetyl-beta-D-mannosaminyl-1,4-N-acetyl-D- glucosaminyldiphosphoundecaprenol + 45 CDPglycerol => 45 CMP + Prenol-45n teichoic acid + 45 H+  (cytosol_0)
   Genes: unknown gene

314. D-alanine-poly(phosphoribitol) ligase, EC 6.1.1.13
   45 ATP + 45 D-Alanine + Prenol-45n teichoic acid => 45 PPi + 45 AMP + 90 H+ + Prenol-45n teichoic acid-alanine substituted  (cytosol_0)
   Genes: 645463.3.peg.2906 and 645463.3.peg.2909 and unknown gene and 645463.3.peg.2907

315. Poly(glycerol-phosphate) alpha-glucosyltransferase, EC 2.4.1.52
   Prenol-45n teichoic acid + 45 UDP-glucose => Prenol-45n teichoic acid-glucose substituted + 45 UDP  (cytosol_0)
   Genes: unknown gene

316. Biotin synthase, EC 2.8.1.6
   S-Adenosyl-L-methionine + S + Dethiobiotin => L-Methionine + H+ + BIOT + 5'-Deoxyadenosine  (cytosol_0)
   Genes: 645463.3.peg.317

317. biotin-carboxyl-carrier-protein:carbon-dioxide ligase (ADP-forming), EC 6.3.4.14
   ATP + H2CO3 + Holo-[carboxylase] <=> ADP + Phosphate + H+ + Carboxybiotin-carboxyl-carrier protein  (cytosol_0)
   Genes: 645463.3.peg.1990 and 645463.3.peg.3601 and 645463.3.peg.1991 and unknown gene

318. Acetyl-CoA:carbon-dioxide ligase (ADP-forming), EC 6.4.1.2
   Acetyl-CoA + Carboxybiotin-carboxyl-carrier protein => Malonyl-CoA + Holo-[carboxylase]  (cytosol_0)
   Genes: 645463.3.peg.1988 and 645463.3.peg.1989

319. NADH dehydrogenase (menaquinone-8 & 0 protons), EC 1.6.5.3
   NADH + H+ + Menaquinone 8 => NAD + Menaquinol 8  (cytosol_0)
   Genes: 645463.3.peg.1805 or 645463.3.peg.2586

320. glycogen synthase (ADPGlc), EC 2.4.1.21
   ADPglucose + glycogen(n-1) <=> ADP + Glycogen  (cytosol_0)
   Genes: 645463.3.peg.874

321. 1 4 alpha glucan branching enzyme
   Phosphate + Glycogen <=> Glucose-1-phosphate + glycogen(n-1)  (cytosol_0)
   Genes: 645463.3.peg.875

322. L-Lactate dehydrogenase (menaquinone), EC 1.1.2.3
   L-Lactate + Menaquinone 8 => Pyruvate + Menaquinol 8  (cytosol_0)
   Genes: 645463.3.peg.2218

323. Glycolate oxidase
   Glycolate + Menaquinone 8 => Glyoxalate + Menaquinol 8  (cytosol_0)
   Genes: unknown genes and 645463.3.peg.1077

324. S-adenosylmethione:2-demthylmenaquinone methyltransferase (menaquinone 7)
   Menaquinone 7 + H+ + S-Adenosyl-homocysteine => 2dmmq7 + S-Adenosyl-L-methionine  (cytosol_0)
   Genes: unknown gene

325. S-adenosylmethione:2-demethylmenaquinone methyltransferase
   2-Demethylmenaquinone 8 + S-Adenosyl-L-methionine => S-Adenosyl-homocysteine + H+ + Menaquinone 8  (cytosol_0)
   Genes: unknown gene

326. 1 4 dihydroxy 2 naphthoate octaprenyltransferase
   H+ + 2dmmq7 + PPi + CO2 + NADH => NAD + all-trans-Heptaprenyl diphosphate + 1-4-Dihydroxy-2-naphthoate  (cytosol_0)
   Genes: unknown gene